A. shahii H1 (complicatedZ/CGP): Fructose and mannose metabolism
Organism: an organism or community that the file does not name
5 reactions and 4 genes.
The model file names no subsystems; reactions are grouped by the subsystem or pathway that their identifiers have in BiGG, VMH, KEGG or MetaCyc, so a group may be only a fragment of its pathway.

1. D-Fructose 1-phosphate D-glyceraldehyde-3-phosphate-lyase (rxn01870_c0), EC 4.1.2.13
   D-fructose-1-phosphate <=> Glycerone-phosphate + D-Glyceraldehyde  (cytosol)
   Genes: MIGLMCHO_00678

2. L-fucose aldose-ketose-isomerase (rxn02263_c0), EC 5.3.1.25, 5.3.1.3
   L-Fucose <=> L-Fuculose  (cytosol)
   Genes: MIGLMCHO_00318

3. D-Mannose 6-phosphate 1,6-phosphomutase (rxn01329_c0), EC 5.4.2.8
   D-mannose-6-phosphate <=> D-Mannose1-phosphate  (cytosol)
   Genes: MIGLMCHO_01756

4. GTP:alpha-D-mannose-1-phosphate guanylyltransferase (rxn00641_c0), EC 2.7.7.13
   GTP + D-Mannose1-phosphate => PPi + GDP-mannose  (cytosol)
   Genes: MIGLMCHO_01104

5. GDP:D-mannose-1-phosphate guanylyltransferase (rxn00640_c0), EC 2.7.7.22
   GDP + D-Mannose1-phosphate => Phosphate + GDP-mannose  (cytosol)
   Genes: MIGLMCHO_01104